Transport, Inner Membrane in Pseudomonas putida KT2440 (part 1 of 2)
Subsystem of CA1 (SystemsBioinformatics/pub-data), a genome-scale metabolic model of Pseudomonas putida KT2440. It holds 231 reactions and 230 genes.
The model file names no subsystems; reactions are grouped by the subsystem or pathway that their identifiers have in BiGG, VMH, KEGG or MetaCyc, so a group may be only a fragment of its pathway.

1. 1,2 diacylglycerol transport via flipping (periplasm to cytoplasm, n-C16:1)
   1,2-Diacyl-sn-glycerol (dihexadec-9-enoyl, n-C16:1) [periplasm] => 1,2-Diacyl-sn-glycerol (dihexadec-9-enoyl, n-C16:1) [cytosol]
   Note: MetaNetX (MNX) Equation: MNXR11

2. 1,2 diacylglycerol transport via flipping (periplasm to cytoplasm, n-C18:1)
   1,2-Diacyl-sn-glycerol (dioctadec-11-enoyl, n-C18:1) [periplasm] => 1,2-Diacyl-sn-glycerol (dioctadec-11-enoyl, n-C18:1) [cytosol]
   Note: MetaNetX (MNX) Equation: MNXR13

3. 2-Acyl-sn-glycero-3-phosphoethanolamine (n-C12:0) transporter via facilitated diffusion (periplasm)
   2-Acyl-sn-glycero-3-phosphoethanolamine (n-C12:0) [periplasm] => 2-Acyl-sn-glycero-3-phosphoethanolamine (n-C12:0) [cytosol]
   Note: MetaNetX (MNX) Equation: MNXR68130

4. 2-Acyl-sn-glycero-3-phosphoethanolamine (n-C14:0) transporter via facilitated diffusion (periplasm)
   2-Acyl-sn-glycero-3-phosphoethanolamine (n-C14:0) [periplasm] => 2-Acyl-sn-glycero-3-phosphoethanolamine (n-C14:0) [cytosol]
   Note: MetaNetX (MNX) Equation: MNXR68131

5. 2-Acyl-sn-glycero-3-phosphoethanolamine (n-C14:1) transporter via facilitated diffusion (periplasm)
   2-Acyl-sn-glycero-3-phosphoethanolamine (n-C14:1) [periplasm] => 2-Acyl-sn-glycero-3-phosphoethanolamine (n-C14:1) [cytosol]
   Note: MetaNetX (MNX) Equation: MNXR57

6. 2-Acyl-sn-glycero-3-phosphoethanolamine (n-C16:1) transporter via facilitated diffusion (periplasm)
   2-Acyl-sn-glycero-3-phosphoethanolamine (n-C16:1) [periplasm] => 2-Acyl-sn-glycero-3-phosphoethanolamine (n-C16:1) [cytosol]
   Note: MetaNetX (MNX) Equation: MNXR59

7. 2-Acyl-sn-glycero-3-phosphoethanolamine (n-C18:1) transporter via facilitated diffusion (periplasm)
   2-Acyl-sn-glycero-3-phosphoethanolamine (n-C18:1) [periplasm] => 2-Acyl-sn-glycero-3-phosphoethanolamine (n-C18:1) [cytosol]
   Note: MetaNetX (MNX) Equation: MNXR61

8. 2-Acyl-sn-glycero-3-phosphoglycerol (n-C12:0) transporter via facilitated diffusion (periplasm)
   2-Acyl-sn-glycero-3-phosphoglycerol (n-C12:0) [periplasm] => 2-Acyl-sn-glycero-3-phosphoglycerol (n-C12:0) [cytosol]
   Note: MetaNetX (MNX) Equation: MNXR69

9. 2-Acyl-sn-glycero-3-phosphoglycerol (n-C14:0) transporter via facilitated diffusion (periplasm)
   2-Acyl-sn-glycero-3-phosphoglycerol (n-C14:0) [periplasm] => 2-Acyl-sn-glycero-3-phosphoglycerol (n-C14:0) [cytosol]
   Note: MetaNetX (MNX) Equation: MNXR68139

10. 2-Acyl-sn-glycero-3-phosphoglycerol (n-C14:1) transporter via facilitated diffusion (periplasm)
   2-Acyl-sn-glycero-3-phosphoglycerol (n-C14:1) [periplasm] => 2-Acyl-sn-glycero-3-phosphoglycerol (n-C14:1) [cytosol]
   Note: MetaNetX (MNX) Equation: MNXR71

11. 2-Acyl-sn-glycero-3-phosphoglycerol (n-C16:0) transporter via facilitated diffusion (periplasm)
   2-Acyl-sn-glycero-3-phosphoglycerol (n-C16:0) [periplasm] => 2-Acyl-sn-glycero-3-phosphoglycerol (n-C16:0) [cytosol]
   Note: MetaNetX (MNX) Equation: MNXR68140

12. 2-Acyl-sn-glycero-3-phosphoglycerol (n-C16:1) transporter via facilitated diffusion (periplasm)
   2-Acyl-sn-glycero-3-phosphoglycerol (n-C16:1) [periplasm] => 2-Acyl-sn-glycero-3-phosphoglycerol (n-C16:1) [cytosol]
   Note: MetaNetX (MNX) Equation: MNXR73

13. 2-Acyl-sn-glycero-3-phosphoglycerol (n-C18:0) transporter via facilitated diffusion (periplasm)
   2-Acyl-sn-glycero-3-phosphoglycerol (n-C18:0) [periplasm] => 2-Acyl-sn-glycero-3-phosphoglycerol (n-C18:0) [cytosol]
   Note: MetaNetX (MNX) Equation: MNXR68141

14. 2-Acyl-sn-glycero-3-phosphoglycerol (n-C18:1) transporter via facilitated diffusion (periplasm)
   2-Acyl-sn-glycero-3-phosphoglycerol (n-C18:1) [periplasm] => 2-Acyl-sn-glycero-3-phosphoglycerol (n-C18:1) [cytosol]
   Note: MetaNetX (MNX) Equation: MNXR75

15. 2DHGLCNkt tpp
   H+ [periplasm] + 2-Dehydro-D-gluconate [periplasm] => H+ [cytosol] + 2-Dehydro-D-gluconate [cytosol]
   Genes: PP_3377
   Note: MetaNetX (MNX) Equation: MNXR68149

16. 3,4DHBZ1t LPAREN pp RPAREN
   H+ [periplasm] + 3,4-Dihydroxybenzoate [periplasm] <=> H+ [cytosol] + 3,4-Dihydroxybenzoate [cytosol]
   Genes: PP_1376
   Note: MetaNetX (MNX) Equation: MNXR108

17. DHCINM transport via diffusion   periplasm
   3,4-Dihydroxy-trans-cinnamate [periplasm] <=> 3,4-Dihydroxy-trans-cinnamate [cytosol]
   Note: MetaNetX (MNX) Equation: MNXR110

18. Na+/Isovalerate symport (periplasm)
   3-Methylbutanoic acid [periplasm] + Sodium [periplasm] => Sodium [cytosol] + 3-Methylbutanoic acid [cytosol]
   Note: MetaNetX (MNX) Equation: MNXR81373

19. 3OXOADPt LPAREN pp RPAREN
   H+ [periplasm] + 3-Oxoadipate [periplasm] <=> H+ [cytosol] + 3-Oxoadipate [cytosol]
   Genes: PP_1378
   Note: MetaNetX (MNX) Equation: MNXR211

20. 4-aminobutyrate transport in via proton symport (periplasm)
   H+ [periplasm] + 4-Aminobutanoate [periplasm] => H+ [cytosol] + 4-Aminobutanoate [cytosol]
   Genes: PP_2911 or PP_4106
   Note: MetaNetX (MNX) Equation: MNXR338
BioCyc: META:TRANS-RXN-57

21. Acetoacetate transport via proton symport  (periplasm)
   H+ [periplasm] + Acetoacetate [periplasm] <=> H+ [cytosol] + Acetoacetate [cytosol]
   Genes: PP_3124
   Note: MetaNetX (MNX) Equation: MNXR351

22. N-Acetyl-D-glucosamine transport via PEP:Pyr PTS  (periplasm)
   Phosphoenolpyruvate [cytosol] + N-Acetyl-D-glucosamine [periplasm] => Pyruvate [cytosol] + N-Acetyl-D-glucosamine 6-phosphate [cytosol]
   Genes: PP_0948 or PP_5145 or (PP_0948 and PP_5145)
   Note: MetaNetX (MNX) Equation: MNXR81468

23. Cisaconitate transport periplasm
   Cis-Aconitate [periplasm] => Cis-Aconitate [cytosol]
   Note: MetaNetX (MNX) Equation: MNXR439

24. Acetate reversible transport via proton symport (periplasm)
   H+ [periplasm] + Acetate [periplasm] <=> H+ [cytosol] + Acetate [cytosol]
   Genes: PP_1188
   Note: MetaNetX (MNX) Equation: MNXR463
BioCyc: META:TRANS-RXN0-571

25. Na+/Acetate symport (periplasm)
   Sodium [periplasm] + Acetate [periplasm] <=> Sodium [cytosol] + Acetate [cytosol]
   Genes: PP_1743
   Note: MetaNetX (MNX) Equation: MNXR464

26. Adenine transport via proton symport (reversible) (periplasm)
   H+ [periplasm] + Adenine [periplasm] <=> H+ [cytosol] + Adenine [cytosol]
   Genes: PP_3992 or PP_4284 or PP_4653
   Note: MetaNetX (MNX) Equation: MNXR475
BioCyc: META:TRANS-RXN0-447;META:TRANS-RXN-198

27. 2-oxoglutarate reversible transport via symport (periplasm)
   H+ [periplasm] + 2-Oxoglutarate [periplasm] <=> H+ [cytosol] + 2-Oxoglutarate [cytosol]
   Genes: PP_1400 or PP_4461
   Note: MetaNetX (MNX) Equation: MNXR599
BioCyc: META:TRANS-RXN-23

28. L-alanine transport via ABC system (periplasm)
   ATP [cytosol] + H2O [cytosol] + L-Alanine [periplasm] => ADP [cytosol] + Phosphate [cytosol] + H+ [cytosol] + L-Alanine [cytosol]
   Genes: PP_0616 or PP_2748 or (PP_0618 and PP_2748) or (PP_2748 and PP_2753) or (PP_0616 and PP_0618 and PP_3486)
   Note: MetaNetX (MNX) Equation: MNXR635

29. D-alanyl-D-alanine (DalaDala) transport via ABC system (periplasm)
   ATP [cytosol] + H2O [cytosol] + D-Alanyl-D-alanine [periplasm] => ADP [cytosol] + Phosphate [cytosol] + H+ [cytosol] + D-Alanyl-D-alanine [cytosol]
   Genes: PP_4454 or (PP_3078 and PP_4454) or (PP_0878 and PP_0879 and PP_0881 and PP_0885) or (PP_0878 and PP_0879 and PP_0880 and PP_0881 and PP_0885)
   Note: MetaNetX (MNX) Equation: MNXR613

30. L-alanine transport in via proton symport (periplasm)
   H+ [periplasm] + L-Alanine [periplasm] => H+ [cytosol] + L-Alanine [cytosol]
   Genes: PP_4840
   Note: MetaNetX (MNX) Equation: MNXR636
BioCyc: META:RXN0-5202

31. L-alanine transport in via sodium symport (periplasm)
   Sodium [periplasm] + L-Alanine [periplasm] => Sodium [cytosol] + L-Alanine [cytosol]
   Genes: PP_0496
   Note: MetaNetX (MNX) Equation: MNXR637
BioCyc: META:TRANS-RXN-125

32. Allantoin transport in via proton symport (periplasm)
   H+ [periplasm] + Allantoin [periplasm] <=> H+ [cytosol] + Allantoin [cytosol]
   Genes: PP_4309
   Note: MetaNetX (MNX) Equation: MNXR81660

33. L-asparagine reversible transport via proton symport (periplasm)
   H+ [periplasm] + L-Asparagine [periplasm] <=> H+ [cytosol] + L-Asparagine [cytosol]
   Note: MetaNetX (MNX) Equation: MNXR849
BioCyc: META:TRANS-RXN-262

34. Arsenite efflux via ATP hydrolysis (periplasm), EC 3.6.3.16
   ATP [cytosol] + H2O [cytosol] + Arsenite [cytosol] => ADP [cytosol] + Phosphate [cytosol] + H+ [cytosol] + Arsenite [periplasm]
   Genes: PP_1929
   Note: RHEA: 11348;11349;11350;11351
MetaNetX (MNX) Equation: MNXR853
BioCyc: META:3.6.3.16-RXN

35. Arsenate reversible transport via symport (periplasm)
   H+ [periplasm] + Arsenate [periplasm] <=> H+ [cytosol] + Arsenate [cytosol]
   Note: MetaNetX (MNX) Equation: MNXR67939
BioCyc: META:TRANS-RXN0-550

36. L-aspartate transport via ABC system (periplasm), EC 3.6.3.21
   ATP [cytosol] + H2O [cytosol] + L-Aspartate [periplasm] => ADP [cytosol] + Phosphate [cytosol] + H+ [cytosol] + L-Aspartate [cytosol]
   Genes: PP_5022 or (PP_4749 and PP_5022) or (PP_1068 and PP_1069 and PP_1070 and PP_1071) or (PP_1297 and PP_1298 and PP_1299 and PP_1300)
   Note: RHEA: 29039;29040;29041;29042
MetaNetX (MNX) Equation: MNXR872
BioCyc: META:TRANS-RXN0-222

37. Aspartate transport via proton symport (2 H) (periplasm)
   2 H+ [periplasm] + L-Aspartate [periplasm] => 2 H+ [cytosol] + L-Aspartate [cytosol]
   Genes: PP_1188 or PP_2056
   Note: MetaNetX (MNX) Equation: MNXR874
BioCyc: META:TRANS-RXN-122A

38. L-aspartate transport in via proton symport (periplasm)
   H+ [periplasm] + L-Aspartate [periplasm] => H+ [cytosol] + L-Aspartate [cytosol]
   Genes: PP_0137
   Note: MetaNetX (MNX) Equation: MNXR873

39. Beta-alanine transport in via proton symport (periplasm)
   H+ [periplasm] + Beta-Alanine [periplasm] => H+ [cytosol] + Beta-Alanine [cytosol]
   Genes: PP_4840
   Note: MetaNetX (MNX) Equation: MNXR936
BioCyc: META:RXN0-5201

40. Bicarbonate transport via ABC system (periplasm)
   ATP [cytosol] + H2O [cytosol] + Bicarbonate [periplasm] => ADP [cytosol] + Phosphate [cytosol] + H+ [cytosol] + Bicarbonate [cytosol]
   Genes: PP_2094 and PP_3637
   Note: MetaNetX (MNX) Equation: MNXR81806

41. Butanesulfonate transport via ABC system (periplasm)
   ATP [cytosol] + H2O [cytosol] + Butanesulfonate [periplasm] => ADP [cytosol] + Phosphate [cytosol] + H+ [cytosol] + Butanesulfonate [cytosol]
   Genes: PP_0172 or PP_0209 or PP_3228 or (PP_0172 and PP_3228) or (PP_0207 and PP_0209) or (PP_0208 and PP_0825) or (PP_0208 and PP_3228) or (PP_0172 and PP_3228 and PP_3637) or (PP_0208 and PP_0674 and PP_3228) or (PP_0208 and PP_3228 and PP_3637) or (PP_0209 and PP_3635 and PP_3636)
   Note: MetaNetX (MNX) Equation: MNXR55116

42. Butyrate transport via proton symport, reversible (periplasm)
   H+ [periplasm] + Butyrate (n-C4:0) [periplasm] <=> H+ [cytosol] + Butyrate (n-C4:0) [cytosol]
   Genes: PP_3124
   Note: MetaNetX (MNX) Equation: MNXR983

43. Benzaldehyde transport in via proton symport (periplasm)
   H+ [periplasm] + Benzaldehyde [periplasm] => H+ [cytosol] + Benzaldehyde [cytosol]
   Note: MetaNetX (MNX) Equation: MNXR81833

44. Benzoate transport in via proton symport
   H+ [periplasm] + Benzoate [periplasm] => H+ [cytosol] + Benzoate [cytosol]
   Genes: PP_1188 or PP_3165
   Note: MetaNetX (MNX) Equation: MNXR991

45. Cellobiose transport via PEPPyr PTS
   Phosphoenolpyruvate [cytosol] + Cellobiose [extracellular space] => Pyruvate [cytosol] + 6pgg c [cytosol]
   Genes: PP_0948

46. L-Cysteinylglycine (Cys-Gly) transport via ABC system (periplasm)
   ATP [cytosol] + H2O [cytosol] + Cys-Gly [periplasm] => ADP [cytosol] + Phosphate [cytosol] + H+ [cytosol] + Cys-Gly [cytosol]
   Genes: (PP_0878 and PP_0879 and PP_0881 and PP_0885) or (PP_0878 and PP_0879 and PP_0880 and PP_0881 and PP_0885)
   Note: MetaNetX (MNX) Equation: MNXR1130

47. Choline transport via ABC system (periplasm)
   ATP [cytosol] + H2O [cytosol] + Choline [periplasm] => ADP [cytosol] + Phosphate [cytosol] + H+ [cytosol] + Choline [cytosol]
   Genes: (PP_0868 and PP_0869 and PP_0870) or (PP_0868 and PP_0870 and PP_0871)
   Note: RHEA: 38715;38716;38717;38718
MetaNetX (MNX) Equation: MNXR1145

48. Choline transport via proton symport (periplasm)
   H+ [periplasm] + Choline [periplasm] => H+ [cytosol] + Choline [cytosol]
   Genes: PP_3957 or PP_5061
   Note: MetaNetX (MNX) Equation: MNXR1146
BioCyc: META:TRANS-RXN-99

49. CITt kt
   H+ [periplasm] + Citrate [periplasm] => H+ [cytosol] + Citrate [cytosol]
   Genes: PP_0147 or PP_2057 or PP_2703
   Note: MetaNetX (MNX) Equation: MNXR1176

50. CO2 transporter via diffusion (periplasm)
   CO2 [periplasm] <=> CO2 [cytosol]
   Genes: none (spontaneous)
   Note: MetaNetX (MNX) Equation: MNXR1225
BioCyc: META:TRANS-RXN0-545

51. Conyferyl alcohol transport via diffusion   periplasm
   Coniferol [periplasm] <=> Coniferol [cytosol]
   Note: MetaNetX (MNX) Equation: MNXR1242

52. P-cresol transport out via proton antiport (periplasm)
   H+ [periplasm] + P-Cresol [cytosol] => H+ [cytosol] + P-Cresol [periplasm]
   Note: MetaNetX (MNX) Equation: MNXR82050

53. L-carnitine transport via ABC system (periplasm)
   ATP [cytosol] + H2O [cytosol] + L-Carnitine [periplasm] => ADP [cytosol] + Phosphate [cytosol] + H+ [cytosol] + L-Carnitine [cytosol]
   Genes: PP_3559 or (PP_0868 and PP_0869 and PP_0870) or (PP_0868 and PP_0870 and PP_0871)
   Note: RHEA: 38719;38720;38721;38722
MetaNetX (MNX) Equation: MNXR68589

54. L-carnitine outward transport (H+ antiport)
   H+ [periplasm] + L-Carnitine [periplasm] <=> H+ [cytosol] + L-Carnitine [cytosol]
   Genes: PP_4433 or PP_5330
   Note: MetaNetX (MNX) Equation: MNXR68591

55. D-carnitine transport via ABC system (periplasm)
   ATP [cytosol] + H2O [cytosol] + D-Carnitine [periplasm] => ADP [cytosol] + Phosphate [cytosol] + H+ [cytosol] + D-Carnitine [cytosol]
   Genes: PP_3559
   Note: MetaNetX (MNX) Equation: MNXR1285

56. D-carnitine outward transport (H+ antiport)
   H+ [periplasm] + D-Carnitine [periplasm] <=> H+ [cytosol] + D-Carnitine [cytosol]
   Genes: PP_4433 or PP_5330
   Note: MetaNetX (MNX) Equation: MNXR1286

57. Cytosine transport in via proton symport (periplasm)
   H+ [periplasm] + Cytosine [periplasm] => H+ [cytosol] + Cytosine [cytosol]
   Genes: PP_3187
   Note: MetaNetX (MNX) Equation: MNXR1308
BioCyc: META:TRANS-RXN-116;META:TRANS-RXN-199

58. Crotonobetaine transport via ABC system (periplasm)
   ATP [cytosol] + H2O [cytosol] + Crotonobetaine [periplasm] => ADP [cytosol] + Phosphate [cytosol] + H+ [cytosol] + Crotonobetaine [cytosol]
   Genes: PP_3559
   Note: MetaNetX (MNX) Equation: MNXR1315

59. Cronobetaine outward transport (H+ antiport)
   H+ [periplasm] + Crotonobetaine [periplasm] <=> H+ [cytosol] + Crotonobetaine [cytosol]
   Genes: PP_4433 or PP_5330
   Note: MetaNetX (MNX) Equation: MNXR1316

60. Copper transport via ABC system (periplasm), EC 3.6.3.4
   ATP [cytosol] + H2O [cytosol] + Cu2+ [periplasm] => ADP [cytosol] + Phosphate [cytosol] + H+ [cytosol] + Cu2+ [cytosol]
   Genes: PP_0674 and PP_3801
   Note: RHEA: 10376;10377;10378;10379
MetaNetX (MNX) Equation: MNXR19990
BioCyc: META:3.6.3.4-RXN;META:TRANS-RXN-178

61. D-alanine transport in via proton symport (periplasm)
   H+ [periplasm] + D-Alanine [periplasm] => H+ [cytosol] + D-Alanine [cytosol]
   Genes: PP_4840
   Note: MetaNetX (MNX) Equation: MNXR1424
BioCyc: META:TRANS-RXN-62A

62. D-lactate transport via proton symport (periplasm)
   H+ [periplasm] + D-Lactate [periplasm] <=> H+ [cytosol] + D-Lactate [cytosol]
   Genes: PP_1183 or PP_4735
   Note: MetaNetX (MNX) Equation: MNXR1398
BioCyc: META:TRANS-RXN0-515

63. Deoxy D ribose transport via proton symport periplasm
   H+ [periplasm] + Deoxyribose [periplasm] <=> H+ [cytosol] + Deoxyribose [cytosol]
   Note: MetaNetX (MNX) Equation: MNXR82395

64. D-serine transport in via proton symport (periplasm)
   H+ [periplasm] + D-Serine [periplasm] => H+ [cytosol] + D-Serine [cytosol]
   Genes: PP_4840
   Note: MetaNetX (MNX) Equation: MNXR1803
BioCyc: META:RXN0-5130

65. Ethanesulfonate transport via ABC system (periplasm)
   ATP [cytosol] + H2O [cytosol] + Ethanesulfonate [periplasm] => ADP [cytosol] + Phosphate [cytosol] + H+ [cytosol] + Ethanesulfonate [cytosol]
   Genes: PP_0172 or PP_3228 or (PP_0172 and PP_3228) or (PP_0208 and PP_0825) or (PP_0208 and PP_3228) or (PP_0172 and PP_3228 and PP_3637) or (PP_0208 and PP_0674 and PP_3228) or (PP_0208 and PP_3228 and PP_3637) or (PP_0209 and PP_3635 and PP_3636) or (PP_0231 and PP_0232 and PP_0233) or (PP_0237 and PP_0239 and PP_0240)
   Note: MetaNetX (MNX) Equation: MNXR68817

66. Ethanol reversible transport via diffusion (periplasm)
   Ethanol [periplasm] <=> Ethanol [cytosol]
   Genes: none (spontaneous)
   Note: MetaNetX (MNX) Equation: MNXR1930
BioCyc: META:TRANS-RXN0-546

67. Iron (III) transport via ABC system (GTP) (periplasm)
   H2O [cytosol] + GTP [cytosol] + Fe3+ [periplasm] => Phosphate [cytosol] + H+ [cytosol] + GDP [cytosol] + Fe3+ [cytosol]
   Genes: PP_5134
   Note: MetaNetX (MNX) Equation: MNXR82829

68. Enterochelin transport2 via ABC system periplasm
   ATP [cytosol] + H2O [cytosol] + Enterochelin [cytosol] => ADP [cytosol] + Phosphate [cytosol] + H+ [cytosol] + Enterochelin [periplasm]
   Genes: PP_3466
   Note: MetaNetX (MNX) Equation: MNXR82838

69. Fructose transport via PEP:Pyr PTS (f6p generating) (periplasm)
   Phosphoenolpyruvate [cytosol] + D-Fructose [periplasm] => Pyruvate [cytosol] + D-Fructose 6-phosphate [cytosol]
   Genes: PP_0948 or PP_5145 or (PP_0948 and PP_5145)
   Note: MetaNetX (MNX) Equation: MNXR82882

70. D-fructose transport via PEP:Pyr PTS (periplasm)
   Phosphoenolpyruvate [cytosol] + D-Fructose [periplasm] => Pyruvate [cytosol] + D-Fructose 1-phosphate [cytosol]
   Genes: PP_0948 or PP_5145 or (PP_0948 and PP_5145)
   Note: MetaNetX (MNX) Equation: MNXR82881

71. Fumarate transport via proton symport (2 H) (periplasm)
   2 H+ [periplasm] + Fumarate [periplasm] => 2 H+ [cytosol] + Fumarate [cytosol]
   Genes: PP_1188 or PP_2056
   Note: MetaNetX (MNX) Equation: MNXR2343
BioCyc: META:TRANS-RXN-121B

72. Sn-glycerol-3-phosphocholine transport via ABC system (periplasm)
   ATP [cytosol] + H2O [cytosol] + Sn-Glycero-3-phosphocholine [periplasm] => ADP [cytosol] + Phosphate [cytosol] + H+ [cytosol] + Sn-Glycero-3-phosphocholine [cytosol]
   Genes: PP_2261 or (PP_2261 and PP_2262)
   Note: MetaNetX (MNX) Equation: MNXR2435

73. Sn-glycerol-3-phosphoethanolamine transport via ABC system (periplasm)
   ATP [cytosol] + H2O [cytosol] + Sn-Glycero-3-phosphoethanolamine [periplasm] => ADP [cytosol] + Phosphate [cytosol] + H+ [cytosol] + Sn-Glycero-3-phosphoethanolamine [cytosol]
   Genes: PP_2261 or (PP_2261 and PP_2262)
   Note: MetaNetX (MNX) Equation: MNXR2444

74. Sn-glycerol-3-phosphoglycerol transport via ABC system (periplasm)
   ATP [cytosol] + H2O [cytosol] + Glycerophosphoglycerol [periplasm] => ADP [cytosol] + Phosphate [cytosol] + H+ [cytosol] + Glycerophosphoglycerol [cytosol]
   Genes: PP_2261 or (PP_2261 and PP_2262)
   Note: MetaNetX (MNX) Equation: MNXR2446

75. Sn-glycerol-3-phosphoethanolamine transport via ABC system (periplasm)
   ATP [cytosol] + H2O [cytosol] + Sn-Glycero-3-phospho-1-inositol [periplasm] => ADP [cytosol] + Phosphate [cytosol] + H+ [cytosol] + Sn-Glycero-3-phospho-1-inositol [cytosol]
   Genes: PP_2261 or (PP_2261 and PP_2262)
   Note: MetaNetX (MNX) Equation: MNXR2448

76. Sn-glycerol-3-phosphoserine transport via ABC system (periplasm)
   ATP [cytosol] + H2O [cytosol] + Glycerophosphoserine [periplasm] => ADP [cytosol] + Phosphate [cytosol] + H+ [cytosol] + Glycerophosphoserine [cytosol]
   Genes: PP_2261 or (PP_2261 and PP_2262)
   Note: MetaNetX (MNX) Equation: MNXR82938

77. D-galactose transport via ABC system (periplasm), EC 3.6.3.17
   ATP [cytosol] + H2O [cytosol] + D-Galactose [periplasm] => ADP [cytosol] + Phosphate [cytosol] + H+ [cytosol] + D-Galactose [cytosol]
   Genes: PP_2372 or PP_5207 or (PP_2372 and PP_5207)
   Note: MetaNetX (MNX) Equation: MNXR50923

78. D-galactonate transport via proton symport (periplasm)
   H+ [periplasm] + D-Galactonate [periplasm] => H+ [cytosol] + D-Galactonate [cytosol]
   Genes: PP_1710
   Note: MetaNetX (MNX) Equation: MNXR2503
BioCyc: META:TRANS-RXN-16

79. D-galactarte transport via proton symport, reversible (periplasm)
   H+ [periplasm] + D-Galactarate [periplasm] <=> H+ [cytosol] + D-Galactarate [cytosol]
   Genes: PP_3600
   Note: MetaNetX (MNX) Equation: MNXR2505

80. D-galacturonate transport via proton symport, reversible (periplasm)
   H+ [periplasm] + D-Galacturonate [periplasm] <=> H+ [cytosol] + D-Galacturonate [cytosol]
   Genes: PP_0701 or PP_2604
   Note: MetaNetX (MNX) Equation: MNXR55544

81. D-glucose transport via ABC system (periplasm), EC 3.6.3.17
   ATP [cytosol] + H2O [cytosol] + D-Glucose [periplasm] => ADP [cytosol] + Phosphate [cytosol] + D-Glucose [cytosol] + H+ [cytosol]
   Genes: PP_1015 and PP_1016 and PP_1017 and PP_1018
   Note: MetaNetX (MNX) Equation: MNXR2686

82. D-gluconate transport via proton symport, reversible (periplasm)
   H+ [periplasm] + D-Gluconate [periplasm] <=> H+ [cytosol] + D-Gluconate [cytosol]
   Genes: PP_3417
   Note: MetaNetX (MNX) Equation: MNXR2667
BioCyc: META:TRANS-RXN0-209

83. D-glucose transport via PEP:Pyr PTS (periplasm)
   Phosphoenolpyruvate [cytosol] + D-Glucose [periplasm] => Pyruvate [cytosol] + D-Glucose 6-phosphate [cytosol]
   Genes: PP_0948 or PP_5145 or (PP_0948 and PP_5145)
   Note: MetaNetX (MNX) Equation: MNXR69163

84. D-glucarate transport via proton symport, reversible (periplasm)
   H+ [periplasm] + D-Glucarate [periplasm] <=> H+ [cytosol] + D-Glucarate [cytosol]
   Genes: PP_3600
   Note: MetaNetX (MNX) Equation: MNXR2676

85. D-glucuronate transport via proton symport, reversible (periplasm)
   H+ [periplasm] + D-Glucuronate [periplasm] <=> H+ [cytosol] + D-Glucuronate [cytosol]
   Genes: PP_0701 or PP_2604
   Note: MetaNetX (MNX) Equation: MNXR2684

86. L-glutamine transport via ABC system (periplasm), EC 3.6.3.21
   ATP [cytosol] + H2O [cytosol] + L-Glutamine [periplasm] => ADP [cytosol] + Phosphate [cytosol] + H+ [cytosol] + L-Glutamine [cytosol]
   Genes: (PP_4425 and PP_5024) or (PP_4751 and PP_5023) or (PP_0616 and PP_0618 and PP_3486) or (PP_4751 and PP_5023 and PP_5024) or (PP_4751 and PP_5023 and PP_5157)
   Note: RHEA: 29895;29896;29897;29898
MetaNetX (MNX) Equation: MNXR2704
BioCyc: META:ABC-12-RXN

87. L-glutamate transport via ABC system (periplasm), EC 3.6.3.21
   ATP [cytosol] + H2O [cytosol] + L-Glutamate [periplasm] => ADP [cytosol] + L-Glutamate [cytosol] + Phosphate [cytosol] + H+ [cytosol]
   Genes: PP_5022 or (PP_4749 and PP_5022) or (PP_1068 and PP_1069 and PP_1070 and PP_1071) or (PP_1297 and PP_1298 and PP_1299 and PP_1300)
   Note: RHEA: 29035;29036;29037;29038
MetaNetX (MNX) Equation: MNXR39726
BioCyc: META:ABC-13-RXN

88. L-glutamate transport via proton symport, reversible (periplasm)
   H+ [periplasm] + L-Glutamate [periplasm] <=> L-Glutamate [cytosol] + H+ [cytosol]
   Genes: PP_0137
   Note: MetaNetX (MNX) Equation: MNXR31615

89. Na+/glutamate symport (periplasm)
   Sodium [periplasm] + L-Glutamate [periplasm] => L-Glutamate [cytosol] + Sodium [cytosol]
   Genes: PP_0996
   Note: MetaNetX (MNX) Equation: MNXR31616

90. Glyceraldehyde facilitated diffusion (periplasm)
   D-Glyceraldehyde [periplasm] <=> D-Glyceraldehyde [cytosol]
   Genes: PP_1076
   Note: MetaNetX (MNX) Equation: MNXR2741

91. Glycine betaine transport via ABC system (periplasm)
   ATP [cytosol] + H2O [cytosol] + Glycine betaine [periplasm] => ADP [cytosol] + Phosphate [cytosol] + H+ [cytosol] + Glycine betaine [cytosol]
   Genes: (PP_0294 and PP_0295 and PP_0296) or (PP_0868 and PP_0869 and PP_0870) or (PP_0868 and PP_0870 and PP_0871)
   Note: RHEA: 32783;32784;32785;32786
MetaNetX (MNX) Equation: MNXR2744

92. Glycine betaine transport via proton symport (periplasm)
   H+ [periplasm] + Glycine betaine [periplasm] => H+ [cytosol] + Glycine betaine [cytosol]
   Genes: PP_4433
   Note: MetaNetX (MNX) Equation: MNXR2745
BioCyc: META:TRANS-RXN-29A

93. Sn-Glycerol 2-phosphate transport via ABC system (periplasm)
   ATP [cytosol] + H2O [cytosol] + Glycerol 2-phosphate [periplasm] => ADP [cytosol] + Phosphate [cytosol] + H+ [cytosol] + Glycerol 2-phosphate [cytosol]
   Genes: PP_2261
   Note: RHEA: 34759;34760;34761;34762
MetaNetX (MNX) Equation: MNXR65695

94. Sn-Glycerol 3-phosphate transport via ABC system (periplasm), EC 3.6.3.20
   ATP [cytosol] + H2O [cytosol] + Glycerol 3-phosphate [periplasm] => ADP [cytosol] + Phosphate [cytosol] + H+ [cytosol] + Glycerol 3-phosphate [cytosol]
   Genes: PP_2261 or (PP_2261 and PP_2262)
   Note: RHEA: 21668;21669;21670;21671
MetaNetX (MNX) Equation: MNXR2750
BioCyc: META:3.6.3.20-RXN;META:ABC-34-RXN

95. Glycerol-3-phosphate : phosphate antiporter (periplasm)
   Phosphate [cytosol] + Glycerol 3-phosphate [periplasm] => Phosphate [periplasm] + Glycerol 3-phosphate [cytosol]
   Genes: PP_2548
   Note: MetaNetX (MNX) Equation: MNXR2751
BioCyc: META:TRANS-RXN-22

96. D-glycerate transport via proton symport, reversible (periplasm)
   H+ [periplasm] + (R)-Glycerate [periplasm] <=> H+ [cytosol] + (R)-Glycerate [cytosol]
   Genes: PP_3600
   Note: MetaNetX (MNX) Equation: MNXR2753

97. Glycolate transport via proton symport, reversible (periplasm)
   H+ [periplasm] + Glycolate [periplasm] <=> H+ [cytosol] + Glycolate [cytosol]
   Genes: PP_1183 or PP_4735
   Note: MetaNetX (MNX) Equation: MNXR2761
BioCyc: META:TRANS-RXN-105

98. Glycolate transport via sodium symport (periplasm)
   Sodium [periplasm] + Glycolate [periplasm] => Sodium [cytosol] + Glycolate [cytosol]
   Genes: PP_1743
   Note: MetaNetX (MNX) Equation: MNXR2762

99. Glycerol transport via channel (periplasm)
   Glycerol [cytosol] <=> Glycerol [periplasm]
   Genes: PP_1076 (can also be spontaneous)
   Note: MetaNetX (MNX) Equation: MNXR69175
BioCyc: META:TRANS-RXN-131

100. Glycine transport in via proton symport (periplasm)
   H+ [periplasm] + Glycine [periplasm] => H+ [cytosol] + Glycine [cytosol]
   Genes: PP_4840
   Note: MetaNetX (MNX) Equation: MNXR2778
BioCyc: META:TRANS-RXN-62B

101. Glycine transport in via sodium symport (periplasm)
   Sodium [periplasm] + Glycine [periplasm] => Sodium [cytosol] + Glycine [cytosol]
   Genes: PP_0496
   Note: MetaNetX (MNX) Equation: MNXR2779

102. Guanine transport in via proton symport (periplasm)
   H+ [periplasm] + Guanine [periplasm] => H+ [cytosol] + Guanine [cytosol]
   Genes: PP_3992
   Note: MetaNetX (MNX) Equation: MNXR2847

103. H2O transport via diffusion (periplasm)
   H2O [periplasm] <=> H2O [cytosol]
   Genes: PP_4282 (can also be spontaneous)
   Note: MetaNetX (MNX) Equation: MNXR2865
BioCyc: META:TRANS-RXN0-547;META:TRANS-RXN-145

104. Hydrogen transport diffusion (periplasm)
   H2 [periplasm] <=> H2 [cytosol]
   Genes: none (spontaneous)
   Note: MetaNetX (MNX) Equation: MNXR69200

105. 3-hydroxycinnamic acid transport via proton symport, reversible (periplasm)
   H+ [periplasm] + 3-hydroxycinnamic acid [periplasm] <=> H+ [cytosol] + 3-hydroxycinnamic acid [cytosol]
   Genes: PP_3349
   Note: MetaNetX (MNX) Equation: MNXR2923
BioCyc: META:TRANS-RXN0-457

106. Hexanoate transport via proton symport, reversible (periplasm)
   H+ [periplasm] + Hexanoate (n-C6:0) [periplasm] <=> H+ [cytosol] + Hexanoate (n-C6:0) [cytosol]
   Genes: PP_3124
   Note: MetaNetX (MNX) Equation: MNXR2955

107. L-histidine transport via ABC system (periplasm), EC 3.6.3.21
   ATP [cytosol] + H2O [cytosol] + L-Histidine [periplasm] => ADP [cytosol] + Phosphate [cytosol] + H+ [cytosol] + L-Histidine [cytosol]
   Genes: PP_4425 or (PP_4425 and PP_5024) or (PP_0616 and PP_0618 and PP_3486) or (PP_1297 and PP_1298 and PP_1299 and PP_1300)
   Note: RHEA: 29891;29892;29893;29894
MetaNetX (MNX) Equation: MNXR2971
BioCyc: META:ABC-14-RXN

108. L-histidine reversible transport via proton symport (periplasm)
   H+ [periplasm] + L-Histidine [periplasm] <=> H+ [cytosol] + L-Histidine [cytosol]
   Genes: PP_0927
   Note: MetaNetX (MNX) Equation: MNXR2972

109. 3-(3-hydroxyphenyl)propionate transport via proton symport, reversible (periplasm)
   H+ [periplasm] + 3-(3-hydroxy-phenyl)propionate [periplasm] <=> H+ [cytosol] + 3-(3-hydroxy-phenyl)propionate [cytosol]
   Genes: PP_3349
   Note: RHEA: 28907;28908;28909;28910
MetaNetX (MNX) Equation: MNXR3009
BioCyc: META:TRANS-RXN-61

110. ICITt kt
   H+ [periplasm] + Isocitrate [periplasm] <=> H+ [cytosol] + Isocitrate [cytosol]
   Genes: PP_0147 or PP_2057 or PP_2703
   Note: MetaNetX (MNX) Equation: MNXR31731

111. L-isoleucine transport via ABC system (periplasm)
   ATP [cytosol] + H2O [cytosol] + L-Isoleucine [periplasm] => ADP [cytosol] + Phosphate [cytosol] + H+ [cytosol] + L-Isoleucine [cytosol]
   Genes: PP_0616 or PP_2748 or (PP_0618 and PP_2748) or (PP_2748 and PP_2753) or (PP_0617 and PP_0618 and PP_2748 and PP_2753) or (PP_1297 and PP_1298 and PP_1299 and PP_1300) or (PP_2749 and PP_2750 and PP_2753 and PP_2767) or (PP_1137 and PP_1138 and PP_1139 and PP_1140 and PP_1141) or (PP_4863 and PP_4864 and PP_4865 and PP_4866 and PP_4867)
   Note: RHEA: 29819;29820;29821;29822
MetaNetX (MNX) Equation: MNXR3094
BioCyc: META:ABC-15-RXN

112. L-isoleucine reversible transport via proton symport (periplasm)
   H+ [periplasm] + L-Isoleucine [periplasm] <=> H+ [cytosol] + L-Isoleucine [cytosol]
   Genes: PP_4184
   Note: MetaNetX (MNX) Equation: MNXR3095

113. Isethionate transport via ABC system (periplasm)
   ATP [cytosol] + H2O [cytosol] + Isethionic acid [periplasm] => ADP [cytosol] + Phosphate [cytosol] + H+ [cytosol] + Isethionic acid [cytosol]
   Genes: PP_0172 or PP_0209 or PP_3228 or (PP_0172 and PP_3228) or (PP_0207 and PP_0209) or (PP_0208 and PP_0825) or (PP_0208 and PP_3228) or (PP_0172 and PP_3228 and PP_3637) or (PP_0208 and PP_0674 and PP_3228) or (PP_0208 and PP_3228 and PP_3637) or (PP_0209 and PP_3635 and PP_3636) or (PP_0231 and PP_0232 and PP_0233) or (PP_0237 and PP_0239 and PP_0240)
   Note: MetaNetX (MNX) Equation: MNXR3136

114. KDO(2)-lipid IV A transport via ABC system (periplasm)
   ATP [cytosol] + H2O [cytosol] + KDO(2)-lipid IV(A) [cytosol] => ADP [cytosol] + Phosphate [cytosol] + H+ [cytosol] + KDO(2)-lipid IV(A) [periplasm]
   Genes: PP_2119 or PP_3466
   Note: RHEA: 35247;35248;35249;35250
MetaNetX (MNX) Equation: MNXR3143

115. Lactose transport via proton aniport (periplasm)
   H+ [periplasm] + Lactose [cytosol] => H+ [cytosol] + Lactose [periplasm]
   Genes: PP_2428
   Note: MetaNetX (MNX) Equation: MNXR3208

116. L-cysteate transport via ABC system (periplasm)
   ATP [cytosol] + H2O [cytosol] + L-Cysteate [periplasm] => ADP [cytosol] + Phosphate [cytosol] + H+ [cytosol] + L-Cysteate [cytosol]
   Genes: PP_0209 and PP_3635 and PP_3636
   Note: MetaNetX (MNX) Equation: MNXR27800

117. L-leucine transport via ABC system (periplasm)
   ATP [cytosol] + H2O [cytosol] + L-Leucine [periplasm] => ADP [cytosol] + Phosphate [cytosol] + H+ [cytosol] + L-Leucine [cytosol]
   Genes: PP_0616 or PP_2748 or (PP_0618 and PP_2748) or (PP_2748 and PP_2753) or (PP_0616 and PP_0618 and PP_3486) or (PP_0617 and PP_0618 and PP_2748 and PP_2753) or (PP_1297 and PP_1298 and PP_1299 and PP_1300) or (PP_2749 and PP_2750 and PP_2753 and PP_2767) or (PP_1137 and PP_1138 and PP_1139 and PP_1140 and PP_1141) or (PP_4863 and PP_4864 and PP_4865 and PP_4866 and PP_4867)
   Note: RHEA: 29807;29808;29809;29810
MetaNetX (MNX) Equation: MNXR3222
BioCyc: META:ABC-35-RXN

118. L-leucine reversible transport via proton symport (periplasm)
   H+ [periplasm] + L-Leucine [periplasm] <=> H+ [cytosol] + L-Leucine [cytosol]
   Genes: PP_4184
   Note: MetaNetX (MNX) Equation: MNXR3223
BioCyc: META:TRANS-RXN0-270

119. L-lactate reversible transport via proton symport (periplasm)
   H+ [periplasm] + L-Lactate [periplasm] <=> H+ [cytosol] + L-Lactate [cytosol]
   Genes: PP_1183 or PP_4735
   Note: MetaNetX (MNX) Equation: MNXR3193
BioCyc: META:TRANS-RXN-104

120. D-Malate transport via proton symport (2 H) (periplasm)
   2 H+ [periplasm] + D-Malate [periplasm] => 2 H+ [cytosol] + D-Malate [cytosol]
   Genes: PP_2056
   Note: MetaNetX (MNX) Equation: MNXR3383
BioCyc: META:TRANS-RXN0-451

121. Malate transport via proton symport (2 H) (periplasm)
   2 H+ [periplasm] + L-Malate [periplasm] => 2 H+ [cytosol] + L-Malate [cytosol]
   Genes: PP_1188 or PP_2056
   Note: MetaNetX (MNX) Equation: MNXR3407
BioCyc: META:TRANS-RXN-121A

122. Maltose transport via PEP:Pyr PTS (periplasm)
   Phosphoenolpyruvate [cytosol] + Maltose [periplasm] => Pyruvate [cytosol] + Maltose 6'-phosphate [cytosol]
   Genes: PP_0948 or PP_5145 or (PP_0948 and PP_5145)
   Note: MetaNetX (MNX) Equation: MNXR3404

123. Methanol reversible transport via diffusion (periplasm)
   Methanol [periplasm] <=> Methanol [cytosol]
   Genes: none (spontaneous)
   Note: MetaNetX (MNX) Equation: MNXR3482
BioCyc: META:TRANS-RXN0-459

124. L-methionine transport via ABC system (periplasm)
   ATP [cytosol] + H2O [cytosol] + L-Methionine [periplasm] => ADP [cytosol] + Phosphate [cytosol] + H+ [cytosol] + L-Methionine [cytosol]
   Genes: PP_0114 or (PP_0112 and PP_0114) or (PP_1297 and PP_1298 and PP_1299 and PP_1300)
   Note: RHEA: 29779;29780;29781;29782
MetaNetX (MNX) Equation: MNXR3503
BioCyc: META:RXN0-4522